Cardiolipin Biosynthesis CL(18:2(9Z,12Z)/16:1(9Z)/22:6(4Z,7Z,10Z,13Z,16Z,19Z)/18:2(9Z,12Z)) (SMP0079508, PW080524)

Organism: Bos taurus
Category: Metabolite Pathway / Metabolic
Propagated by homology from SMP0029310

Steps
1. NADH + Dihydroxyacetone phosphate + Hydrogen Ion => NAD + Glycerol 3-phosphate; catalyst: Glycerol-3-phosphate dehydrogenase [NAD(+)], cytoplasmic (GPD1)
2. Linoleoyl-CoA + Glycerol 3-phosphate => Coenzyme A + LPA(18:2(9Z,12Z)/0:0); catalyst: Dihydroxyacetone phosphate acyltransferase (GNPAT)
3. LPA(18:2(9Z,12Z)/0:0) + Palmitoleyl-CoA => Coenzyme A + PA(18:2(9Z,12Z)/16:1(9Z)); catalyst: 1-acyl-sn-glycerol-3-phosphate acyltransferase delta (AGPAT4)
4. Transport: PA(18:2(9Z,12Z)/16:1(9Z)) [Mitochondrial Outer Membrane] => PA(18:2(9Z,12Z)/16:1(9Z)) [Mitochondrial Inner Membrane]
5. Cytidine triphosphate + PA(18:2(9Z,12Z)/16:1(9Z)) => CDP-DG(18:2(9Z,12Z)/16:1(9Z)) + Pyrophosphate; catalyst: Phosphatidate cytidylyltransferase 2 (CDS2); EC 2.7.7.41
6. CDP-DG(18:2(9Z,12Z)/16:1(9Z)) + Glycerol 3-phosphate => Cytidine monophosphate + PGP(18:2(9Z,12Z)/16:1(9Z)); catalyst: CDP-diacylglycerol--glycerol-3-phosphate 3-phosphatidyltransferase, mitochondrial (PGS1); EC 2.7.8.5
7. Water + PGP(18:2(9Z,12Z)/16:1(9Z)) => PG(18:2(9Z,12Z)/16:1(9Z)) + Phosphate; catalyst: Protein tyrosine phosphatase, mitochondrial 1 (PTPMT1)
8. PG(18:2(9Z,12Z)/16:1(9Z)) + CDP-DG(22:6(4Z,7Z,10Z,13Z,16Z,19Z)/18:2(9Z,12Z)) => Cytidine monophosphate + CL(18:2(9Z,12Z)/16:1(9Z)/22:6(4Z,7Z,10Z,13Z,16Z,19Z)/18:2(9Z,12Z)); catalyst: CRLS1 protein (CRLS1)

Linked pathways
Glycolysis via Dihydroxyacetone phosphate

Proteins
Glycerol-3-phosphate dehydrogenase [NAD(+)], cytoplasmic (GPD1, Q5EA88); Phosphatidate cytidylyltransferase 2 (CDS2, A0JNC1); Dihydroxyacetone phosphate acyltransferase (GNPAT, A4IF87); CDP-diacylglycerol--glycerol-3-phosphate 3-phosphatidyltransferase, mitochondrial (PGS1, Q2KJ28); CRLS1 protein (CRLS1, A5PJS7); Protein tyrosine phosphatase, mitochondrial 1 (PTPMT1, Q2NKZ7); 1-acyl-sn-glycerol-3-phosphate acyltransferase delta (AGPAT4, Q5E9R2)

Metabolites
CDP-DG(18:2(9Z,12Z)/16:1(9Z)); CDP-DG(22:6(4Z,7Z,10Z,13Z,16Z,19Z)/18:2(9Z,12Z)); CL(18:2(9Z,12Z)/16:1(9Z)/22:6(4Z,7Z,10Z,13Z,16Z,19Z)/18:2(9Z,12Z)); Coenzyme A; Cytidine monophosphate; Cytidine triphosphate; Dihydroxyacetone phosphate; Glycerol 3-phosphate; Hydrogen Ion; LPA(18:2(9Z,12Z)/0:0); Linoleoyl-CoA; NAD; NADH; PA(18:2(9Z,12Z)/16:1(9Z)); PG(18:2(9Z,12Z)/16:1(9Z)); PGP(18:2(9Z,12Z)/16:1(9Z)); Palmitoleyl-CoA; Phosphate; Pyrophosphate; Water

Summary
Cardiolipin (CL) is an important component of the inner mitochondrial membrane where it constitutes about 20% of the total lipid composition. It is essential for the optimal function of numerous enzymes that are involved in mitochondrial energy metabolism. (Wikipedia) Cardiolipin biosynthesis occurs mainly in the mitochondria, but there also exists an alternative synthesis route for CDP-diacylglycerol that takes place in the endoplasmic reticulum. This second route may supplement this pathway. All membrane-localized enzymes are coloured dark green in the image. First, dihydroxyacetone phosphate (or glycerone phosphate) from glycolysis is used by the cytosolic enzyme glycerol-3-phosphate dehydrogenase [NAD(+)] to synthesize sn-glycerol 3-phosphate. Second, the mitochondrial outer membrane enzyme glycerol-3-phosphate acyltransferase esterifies an acyl-group to the sn-1 position of sn-glycerol 3-phosphate to form 1-acyl-sn-glycerol 3-phosphate (lysophosphatidic acid or LPA). Third, the enzyme 1-acyl-sn-glycerol-3-phosphate acyltransferase converts LPA into phosphatidic acid (PA or 1,2-diacyl-sn-glycerol 3-phosphate) by esterifying an acyl-group to the sn-2 position of the glycerol backbone. PA is then transferred to the inner mitochondrial membrane to continue cardiolipin synthesis. Fourth, magnesium-dependent phosphatidate cytidylyltransferase catalyzes the conversion of PA into CDP-diacylglycerol. Fifth, CDP-diacylglycerol--glycerol-3-phosphate 3-phosphatidyltransferase synthesizes phosphatidylglycerophosphate (PGP). Sixth, phosphatidylglycerophosphatase and protein-tyrosine phosphatase dephosphorylates PGP to form phosphatidylglycerol (PG). Last, cardiolipin synthase catalyzes the synthesis of cardiolipin by transferring a phosphatidyl group from a second CDP-diacylglycerol to PG. It requires a divalent metal cation cofactor.

References
PMID 22409430, PMID 16305752, PMID 19393038